# Metabolic pathways - Rhinichthys klamathensis goyatoka (western speckled dace) (part 2 of 12)
KEGG pathway rkg01100
Organism: Rhinichthys klamathensis goyatoka (western speckled dace) (Eukaryotes > Animals > Fishes > Cypriniformes)
Derived from the reference map by orthology, which does not show that the pathway is active here.

[Glycolysis (Embden-Meyerhof pathway), glucose => pyruvate (module M00001, complete in this genome)]
Step 6: D-Glyceraldehyde 3-phosphate <=> 3-Phospho-D-glyceroyl phosphate. D-Glyceraldehyde 3-phosphate + Orthophosphate + NAD+ <=> 3-Phospho-D-glyceroyl phosphate + NADH + H+ (R01061, EC 1.2.1.12). Catalysed by glyceraldehyde 3-phosphate dehydrogenase (phosphorylating): gapdh (130070475).
Step 7: 3-Phospho-D-glyceroyl phosphate <=> 3-Phospho-D-glycerate. ATP + 3-Phospho-D-glycerate <=> ADP + 3-Phospho-D-glyceroyl phosphate (R01512, EC 2.7.2.3). Catalysed by phosphoglycerate kinase: pgk1 (130095464).
Step 8: 3-Phospho-D-glycerate <=> 2-Phospho-D-glycerate. 2-Phospho-D-glycerate <=> 3-Phospho-D-glycerate (R01518, EC 5.4.2.11). Catalysed by 2,3-bisphosphoglycerate-dependent phosphoglycerate mutase: pgam1a (130069336), pgam1b (130076126), pgam2 (130102253); bisphosphoglycerate/phosphoglycerate mutase: bpgm (130104475).
Step 9: 2-Phospho-D-glycerate <=> Phosphoenolpyruvate. 2-Phospho-D-glycerate <=> Phosphoenolpyruvate + H2O (R00658, EC 4.2.1.11). Catalysed by enolase 1/2/3: eno3 (130071747), eno1b (130087511), eno2 (130090426), eno1a (130102134); enolase 4: eno4 (130070654).
Step 10: Phosphoenolpyruvate <=> Pyruvate. ATP + Pyruvate <=> ADP + Phosphoenolpyruvate (R00200, EC 2.7.1.40). Catalysed by pyruvate kinase: pklr (130103895), pkmb (130104493).

[O-glycan biosynthesis, mannose type (core M3) (module M00872, complete in this genome)]
Step 1: Dolichyl phosphate D-mannose + [Protein]-L-serine <=> (Man)1 (Ser/Thr)1. Dolichyl phosphate D-mannose + [Protein]-L-serine <=> Dolichyl phosphate + G13027 (R07620, EC 2.4.1.109). Catalysed by dolichyl-phosphate-mannose-protein mannosyltransferase: pomt1 (130072684), pomt2 (130100735).
Step 2: (Man)1 (Ser/Thr)1 <=> (GlcNAc)1 (Man)1 (Ser/Thr)1. UDP-N-acetyl-D-glucosamine + G13027 <=> UDP + G13087 (R11407, EC 2.4.1.312). Catalysed by protein O-mannose beta-1,4-N-acetylglucosaminyltransferase: pomgnt2 (130089847).
Step 3: (GlcNAc)1 (Man)1 (Ser/Thr)1 <=> O-mannose core M3. G13087 + UDP-N-acetyl-D-galactosamine <=> O-mannose core M3 + UDP (R12292, EC 2.4.1.313). Catalysed by beta-1,3-N-acetylgalactosaminyltransferase 2: b3galnt2 (130068994).
Step 4: O-mannose core M3 <=> Phospho-core M3. O-mannose core M3 + ATP <=> Phospho-core M3 + ADP (R12293, EC 2.7.1.183). Catalysed by glycoprotein-mannosyl O6-kinase: pomk (130083084).
Step 5: New starting compound: CTP + D-Ribitol 5-phosphate <=> CDP-ribitol. CTP + D-Ribitol 5-phosphate <=> Diphosphate + CDP-ribitol (R02921, EC 2.7.7.40). Catalysed by D-ribitol-5-phosphate cytidylyltransferase: crppa (130104317).
Step 6: CDP-ribitol + Phospho-core M3 <=> (GalNAc)1 (GlcNAc)1 (Man)1 (Rib-ol)1 (P)2 (Ser/Thr)1. Phospho-core M3 + CDP-ribitol <=> G13093 + CMP (R12294, EC 2.7.8.-). Catalysed by fukutin: fktn (130069108).
Step 7: (GalNAc)1 (GlcNAc)1 (Man)1 (Rib-ol)1 (P)2 (Ser/Thr)1 <=> (GalNAc)1 (GlcNAc)1 (Man)1 (Rib-ol)2 (P)3 (Ser/Thr)1. G13093 + CDP-ribitol <=> G13094 + CMP (R12295, EC 2.7.8.-). Catalysed by fukutin-related protein: fkrp (130095725).
Step 8: (GalNAc)1 (GlcNAc)1 (Man)1 (Rib-ol)2 (P)3 (Ser/Thr)1 <=> (GalNAc)1 (GlcNAc)1 (Man)1 (Rib-ol)2 (Xyl)1 (P)3 (Ser/Thr)1. UDP-D-xylose + G13094 <=> UDP + G13095 (R12244, EC 2.4.2.61). Catalysed by alpha-dystroglycan beta1,4-xylosyltransferase: rxylt1 (130094829).
Step 9: (GalNAc)1 (GlcNAc)1 (Man)1 (Rib-ol)2 (Xyl)1 (P)3 (Ser/Thr)1 <=> (GalNAc)1 (GlcA)1 (GlcNAc)1 (Man)1 (Rib-ol)2 (Xyl)1 (P)3 (Ser/Thr)1. G13095 + UDP-D-glucuronate <=> G13096 + UDP (R12296, EC 2.4.1.-). Catalysed by beta-1,4-glucuronyltransferase 1: b4gat1 (130081732).
Step 10: (GalNAc)1 (GlcA)1 (GlcNAc)1 (Man)1 (Rib-ol)2 (Xyl)1 (P)3 (Ser/Thr)1 <=> (GalNAc)1 (GlcA)1 (GlcNAc)1 (Man)1 (Rib-ol)2 (Xyl)2 (P)3 (Ser/Thr)1. G13096 + UDP-D-xylose <=> G13097 + UDP (R12297, EC 2.4.2.-). Catalysed by glycosyltransferase-like protein LARGE: large2 (130070037), large1 (130092491).
Step 11: (GalNAc)1 (GlcA)1 (GlcNAc)1 (Man)1 (Rib-ol)2 (Xyl)2 (P)3 (Ser/Thr)1 <=> (GalNAc)1 (GlcA)2 (GlcNAc)1 (Man)1 (Rib-ol)2 (Xyl)2 (P)3 (Ser/Thr)1. G13097 + UDP-D-glucuronate <=> G13098 + UDP (R12298, EC 2.4.1.-). Catalysed by glycosyltransferase-like protein LARGE: large2, large1.

[De novo purine biosynthesis, PRPP + glutamine => IMP (module M00048, complete in this genome)]
Step 1: 5-Phospho-alpha-D-ribose 1-diphosphate + L-Glutamine <=> 5-Phosphoribosylamine. 5-Phosphoribosylamine + Diphosphate + L-Glutamate <=> L-Glutamine + 5-Phospho-alpha-D-ribose 1-diphosphate + H2O (R01072, EC 2.4.2.14). Catalysed by amidophosphoribosyltransferase: ppat (130091799).
Step 2: 5-Phosphoribosylamine <=> 5'-Phosphoribosylglycinamide. ATP + 5-Phosphoribosylamine + Glycine <=> ADP + Orthophosphate + 5'-Phosphoribosylglycinamide (R04144, EC 6.3.4.13). Catalysed by phosphoribosylamine--glycine ligase / phosphoribosylglycinamide formyltransferase / phosphoribosylformylglycinamidine cyclo-ligase: gart (130096677).
Step 3: 5'-Phosphoribosylglycinamide <=> 5'-Phosphoribosyl-N-formylglycinamide. 10-Formyltetrahydrofolate + 5'-Phosphoribosylglycinamide <=> Tetrahydrofolate + 5'-Phosphoribosyl-N-formylglycinamide (R04325, EC 2.1.2.2). Catalysed by phosphoribosylamine--glycine ligase / phosphoribosylglycinamide formyltransferase / phosphoribosylformylglycinamidine cyclo-ligase: gart.
Step 4: 5'-Phosphoribosyl-N-formylglycinamide <=> 2-(Formamido)-N1-(5'-phosphoribosyl)acetamidine. ATP + 5'-Phosphoribosyl-N-formylglycinamide + L-Glutamine + H2O <=> ADP + Orthophosphate + 2-(Formamido)-N1-(5'-phosphoribosyl)acetamidine + L-Glutamate (R04463, EC 6.3.5.3). Catalysed by phosphoribosylformylglycinamidine synthase: pfas (130091788).
Step 5: 2-(Formamido)-N1-(5'-phosphoribosyl)acetamidine <=> Aminoimidazole ribotide. ATP + 2-(Formamido)-N1-(5'-phosphoribosyl)acetamidine <=> ADP + Orthophosphate + Aminoimidazole ribotide (R04208, EC 6.3.3.1). Catalysed by phosphoribosylamine--glycine ligase / phosphoribosylglycinamide formyltransferase / phosphoribosylformylglycinamidine cyclo-ligase: gart.
Step 6: Aminoimidazole ribotide <=> 5-Carboxyamino-1-(5-phospho-D-ribosyl)imidazole. Reaction R07404. No gene is listed for this step.
Step 7: 5-Carboxyamino-1-(5-phospho-D-ribosyl)imidazole <=> 1-(5-Phospho-D-ribosyl)-5-amino-4-imidazolecarboxylate. Reaction R07405. No gene is listed for this step.
Alternative to steps 6-7: Aminoimidazole ribotide <=> 1-(5-Phospho-D-ribosyl)-5-amino-4-imidazolecarboxylate. 1-(5-Phospho-D-ribosyl)-5-amino-4-imidazolecarboxylate <=> Aminoimidazole ribotide + CO2 (R04209, EC 4.1.1.21). Catalysed by phosphoribosylaminoimidazole carboxylase / phosphoribosylaminoimidazole-succinocarboxamide synthase: paics (130091798).
Step 8: 1-(5-Phospho-D-ribosyl)-5-amino-4-imidazolecarboxylate <=> 1-(5'-Phosphoribosyl)-5-amino-4-(N-succinocarboxamide)-imidazole. ATP + 1-(5-Phospho-D-ribosyl)-5-amino-4-imidazolecarboxylate + L-Aspartate <=> ADP + Orthophosphate + 1-(5'-Phosphoribosyl)-5-amino-4-(N-succinocarboxamide)-imidazole (R04591, EC 6.3.2.6). Catalysed by phosphoribosylaminoimidazole carboxylase / phosphoribosylaminoimidazole-succinocarboxamide synthase: paics.
Step 9: 1-(5'-Phosphoribosyl)-5-amino-4-(N-succinocarboxamide)-imidazole <=> 1-(5'-Phosphoribosyl)-5-amino-4-imidazolecarboxamide. 1-(5'-Phosphoribosyl)-5-amino-4-(N-succinocarboxamide)-imidazole <=> Fumarate + 1-(5'-Phosphoribosyl)-5-amino-4-imidazolecarboxamide (R04559, EC 4.3.2.2). Catalysed by adenylosuccinate lyase: adsl (130070284).
Step 10: 1-(5'-Phosphoribosyl)-5-amino-4-imidazolecarboxamide <=> 1-(5'-Phosphoribosyl)-5-formamido-4-imidazolecarboxamide. 10-Formyltetrahydrofolate + 1-(5'-Phosphoribosyl)-5-amino-4-imidazolecarboxamide <=> Tetrahydrofolate + 1-(5'-Phosphoribosyl)-5-formamido-4-imidazolecarboxamide (R04560, EC 2.1.2.3). Catalysed by phosphoribosylaminoimidazolecarboxamide formyltransferase / IMP cyclohydrolase: atic (130091005).
Step 11: 1-(5'-Phosphoribosyl)-5-formamido-4-imidazolecarboxamide <=> IMP. IMP + H2O <=> 1-(5'-Phosphoribosyl)-5-formamido-4-imidazolecarboxamide (R01127, EC 3.5.4.10). Catalysed by phosphoribosylaminoimidazolecarboxamide formyltransferase / IMP cyclohydrolase: atic.

[Leucine degradation, leucine => acetoacetate + acetyl-CoA (module M00036, complete in this genome)]
Step 1: L-Leucine <=> 4-Methyl-2-oxopentanoate. L-Leucine + 2-Oxoglutarate <=> 4-Methyl-2-oxopentanoate + L-Glutamate (R01090, EC 2.6.1.42). Catalysed by branched-chain amino acid aminotransferase: bcat1 (130072293), bcat2 (130078614).
Step 2: 4-Methyl-2-oxopentanoate + Enzyme N6-(lipoyl)lysine => [Dihydrolipoyllysine-residue (2-methylpropanoyl)transferase] S-(3-methylbutanoyl)dihydrolipoyllysine. 4-Methyl-2-oxopentanoate + Thiamin diphosphate <=> 3-Methyl-1-hydroxybutyl-ThPP + CO2 (R07601, EC 1.2.4.4). Catalysed by 2-oxoisovalerate dehydrogenase E1 component subunit alpha: bckdha (130089257); 2-oxoisovalerate dehydrogenase E1 component subunit beta: bckdhb (130090679). Then: 3-Methyl-1-hydroxybutyl-ThPP + Enzyme N6-(lipoyl)lysine <=> [Dihydrolipoyllysine-residue (2-methylpropanoyl)transferase] S-(3-methylbutanoyl)dihydrolipoyllysine + Thiamin diphosphate (R07602, EC 1.2.4.4). Catalysed by 2-oxoisovalerate dehydrogenase E1 component subunit alpha: bckdha; 2-oxoisovalerate dehydrogenase E1 component subunit beta: bckdhb.
Step 3: [Dihydrolipoyllysine-residue (2-methylpropanoyl)transferase] S-(3-methylbutanoyl)dihydrolipoyllysine <=> 3-Methylbutanoyl-CoA + Enzyme N6-(dihydrolipoyl)lysine. 3-Methylbutanoyl-CoA + Enzyme N6-(dihydrolipoyl)lysine <=> CoA + [Dihydrolipoyllysine-residue (2-methylpropanoyl)transferase] S-(3-methylbutanoyl)dihydrolipoyllysine (R04097, EC 2.3.1.168). Catalysed by 2-oxoisovalerate dehydrogenase E2 component (dihydrolipoyl transacylase): dbt (130089290), 130097155.
Step 4: Enzyme N6-(dihydrolipoyl)lysine <=> Enzyme N6-(lipoyl)lysine. Enzyme N6-(dihydrolipoyl)lysine + NAD+ <=> Enzyme N6-(lipoyl)lysine + NADH + H+ (R07618, EC 1.8.1.4). Catalysed by dihydrolipoyl dehydrogenase: dldh (130099292).
Step 5: From the product of step 3: 3-Methylbutanoyl-CoA <=> 3-Methylcrotonyl-CoA. 3-Methylbutanoyl-CoA + FAD <=> 3-Methylcrotonyl-CoA + FADH2 (R04095, EC 1.3.8.4, 1.3.8.7). Catalysed by acyl-CoA dehydrogenase: acadm; isovaleryl-CoA dehydrogenase: ivd (130100754).
Step 6: 3-Methylcrotonyl-CoA <=> 3-Methylglutaconyl-CoA. ATP + 3-Methylcrotonyl-CoA + HCO3- <=> ADP + Orthophosphate + 3-Methylglutaconyl-CoA (R04138, EC 6.4.1.4). Catalysed by 3-methylcrotonyl-CoA carboxylase alpha subunit: mccc1 (130101987); 3-methylcrotonyl-CoA carboxylase beta subunit: si:ch211-198n5.11 (130091593), mccc2 (130103734).
Step 7: 3-Methylglutaconyl-CoA <=> (S)-3-Hydroxy-3-methylglutaryl-CoA. (S)-3-Hydroxy-3-methylglutaryl-CoA <=> 3-Methylglutaconyl-CoA + H2O (R02085, EC 4.2.1.18). Catalysed by methylglutaconyl-CoA hydratase: auh (130071188).
Step 8: (S)-3-Hydroxy-3-methylglutaryl-CoA <=> Acetoacetate. (S)-3-Hydroxy-3-methylglutaryl-CoA <=> Acetyl-CoA + Acetoacetate (R01360, EC 4.1.3.4). Catalysed by hydroxymethylglutaryl-CoA lyase: hmgcll1 (130092334), hmgcl (130097493).

[Gluconeogenesis, oxaloacetate => fructose-6P (module M00003, complete in this genome)]
Step 1: Oxaloacetate <=> Phosphoenolpyruvate. GTP + Oxaloacetate <=> GDP + Phosphoenolpyruvate + CO2 (R00431, EC 4.1.1.32). Catalysed by phosphoenolpyruvate carboxykinase (GTP): pck1 (130078406), pck2 (130087696). Alternatively: ITP + Oxaloacetate <=> IDP + Phosphoenolpyruvate + CO2 (R00726, EC 4.1.1.32). Catalysed by phosphoenolpyruvate carboxykinase (GTP): pck1, pck2.
Step 2: Phosphoenolpyruvate <=> 2-Phospho-D-glycerate. Reaction R00658 (eno3, eno1b, eno2, eno1a, eno4), as in step 9 of module M00001.
Step 3: 2-Phospho-D-glycerate <=> 3-Phospho-D-glycerate. Reaction R01518 (pgam1a, pgam1b, pgam2, bpgm), as in step 8 of module M00001.
Step 4: 3-Phospho-D-glycerate <=> 3-Phospho-D-glyceroyl phosphate. Reaction R01512 (pgk1), as in step 7 of module M00001.
Step 5: 3-Phospho-D-glyceroyl phosphate <=> D-Glyceraldehyde 3-phosphate. Reaction R01061 (gapdh), as in step 6 of module M00001.
Step 6: D-Glyceraldehyde 3-phosphate <=> Glycerone phosphate. Reaction R01015 (tpi1a, tpi1b), as in step 5 of module M00001.
Step 7: Glycerone phosphate + D-Glyceraldehyde 3-phosphate <=> D-Fructose 1,6-bisphosphate. Reaction R01068 (aldob, aldoca, aldoab, aldoaa, aldocb), as in step 4 of module M00001.
Step 8: D-Fructose 1,6-bisphosphate <=> D-Fructose 6-phosphate. D-Fructose 1,6-bisphosphate + H2O <=> D-Fructose 6-phosphate + Orthophosphate (R00762, EC 3.1.3.11). Catalysed by fructose-1,6-bisphosphatase I: fbp1b (130076329), fbp1a (130103769), fbp2 (130103780).

[N-glycan biosynthesis, complex type (module M00075, complete in this genome)]
Step 1: (GlcNAc)3 (Man)5 (Asn)1 <=> (GlcNAc)3 (Man)3 (Asn)1. G00013 + 2 H2O <=> G00014 + 2 alpha-D-Mannose (R05984, EC 3.2.1.114). Catalysed by alpha-mannosidase II: man2a2 (130073650), man2a1 (130086772).
Step 2: (GlcNAc)3 (Man)3 (Asn)1 <=> (GlcNAc)4 (Man)3 (Asn)1. UDP-N-acetyl-D-glucosamine + G00014 <=> UDP + G00015 (R05985, EC 2.4.1.143). Catalysed by alpha-1,6-mannosyl-glycoprotein beta-1,2-N-acetylglucosaminyltransferase: mgat2 (130082342), si:ch73-91k6.2 (130096157).
Step 3: (GlcNAc)4 (Man)3 (Asn)1 <=> (GlcNAc)5 (Man)3 (Asn)1. UDP-N-acetyl-D-glucosamine + G00015 <=> UDP + G00019 (R05986, EC 2.4.1.144). Catalysed by beta-1,4-mannosyl-glycoprotein beta-1,4-N-acetylglucosaminyltransferase: mgat3a (130075976).
Step 4: From the product of step 2: (GlcNAc)4 (Man)3 (Asn)1 <=> (GlcNAc)5 (Man)3 (Asn)1. UDP-N-acetyl-D-glucosamine + G00015 <=> UDP + G00020 (R05987, EC 2.4.1.145). Catalysed by alpha-1,3-mannosylglycoprotein beta-1,4-N-acetylglucosaminyltransferase A/B: mgat4b (130077391), mgat4a (130078149), zgc:154054 (130095684).
Step 5: (GlcNAc)5 (Man)3 (Asn)1 <=> (GlcNAc)6 (Man)3 (Asn)1. UDP-N-acetyl-D-glucosamine + G00020 <=> UDP + G00021 (R05991, EC 2.4.1.155). Catalysed by mannosyl alpha-1,6-glycoprotein beta-1,6-N-acetyl-glucosaminyltransferase, isozyme B: mgat5b (130085090).
Step 6: (GlcNAc)6 (Man)3 (Asn)1 <=> (GlcNAc)7 (Man)3 (Asn)1. UDP-N-acetyl-D-glucosamine + G00021 <=> UDP + G00022 (R05992, EC 2.4.1.201). Catalysed by alpha-1,3-mannosylglycoprotein beta-1,4-N-acetylglucosaminyltransferase C: zgc:101663 (130084371), mgat4c (130094751).
Step 7: From the product of step 2: (GlcNAc)4 (Man)3 (Asn)1 <=> Core fucose. GDP-L-fucose + G00015 <=> GDP + Core fucose (R05988, EC 2.4.1.68). Catalysed by glycoprotein 6-alpha-L-fucosyltransferase: fut8a (130080299), fut8b (130096179).
Step 8: Core fucose <=> (Gal)2 (GlcNAc)4 (LFuc)1 (Man)3 (Asn)1. 2 UDP-D-galactose + Core fucose <=> 2 UDP + G00017 (R05989, EC 2.4.1.38). Catalysed by beta-1,4-galactosyltransferase 1: b4galt1l (130072527), b4galt1 (130097647); beta-1,4-galactosyltransferase 2: b4galt2 (130074027); beta-1,4-galactosyltransferase 3: si:dkey-199f5.8 (130100723).
Step 9: (Gal)2 (GlcNAc)4 (LFuc)1 (Man)3 (Asn)1 <=> DS 3. 2 CMP-N-acetylneuraminate + G00017 <=> 2 CMP + DS 3 (R05990, EC 2.4.3.1). Catalysed by beta-galactoside alpha-2,6-sialyltransferase (sialyltransferase 1): st6gal1 (130095360).

[Adenine ribonucleotide degradation, AMP => Urate (module M00958, complete in this genome)]
Step 1: AMP <=> IMP. AMP + H2O <=> IMP + Ammonia (R00181, EC 3.5.4.6). Catalysed by AMP deaminase: ampd1 (130091700), ampd2b (130094600), ampd3b (130094740), 130094742, ampd3a (130100333).
Step 2: IMP <=> Inosine. IMP + H2O <=> Inosine + Orthophosphate (R01126, EC 3.1.3.5). Catalysed by 5'-nucleotidase: nt5c1aa (130069804), 130071364, nt5c2a (130072777), nt5c1ba (130076595), 130086041, nt5c2l1 (130087087), nt5c2b (130087871), nt5c1ab (130088325), nt5c1bb (130096061); 5'-nucleotidase: nt5e (130082686).
Step 3: From the substrate of step 1: AMP <=> Adenosine. AMP + H2O <=> Adenosine + Orthophosphate (R00183, EC 3.1.3.5). Catalysed by 5'-nucleotidase: nt5c1aa, 130071364, nt5c2a, nt5c1ba, 130086041, nt5c2l1, nt5c2b, nt5c1ab, nt5c1bb; 5'-nucleotidase: nt5e.
Step 4: Adenosine <=> Inosine. Adenosine + H2O <=> Inosine + Ammonia (R01560, EC 3.5.4.4). Catalysed by adenosine deaminase: ada (130102228); purine-nucleoside/S-methyl-5'-thioadenosine phosphorylase / adenosine deaminase: lacc1 (130075817); adenosine deaminase CECR1: ada2b (130069516), ada2a (130085275).
Step 5: Inosine <=> Hypoxanthine. Inosine + Orthophosphate <=> Hypoxanthine + alpha-D-Ribose 1-phosphate (R01863, EC 2.4.2.1). Catalysed by purine-nucleoside phosphorylase: pnp5b (130076880), pnp4a (130078806), pnp5a (130083304), pnp6 (130088254), pnp4b (130104378); purine-nucleoside/S-methyl-5'-thioadenosine phosphorylase / adenosine deaminase: lacc1.
Step 6: Hypoxanthine <=> Xanthine. Hypoxanthine + NAD+ + H2O <=> Xanthine + NADH + H+ (R01768, EC 1.17.1.4). Catalysed by xanthine dehydrogenase/oxidase: xdh (130076934). Alternatively: Hypoxanthine + Oxygen + H2O <=> Xanthine + Hydrogen peroxide (R01769, EC 1.17.3.2). Catalysed by xanthine dehydrogenase/oxidase: xdh.
Step 7: Xanthine <=> Urate. Xanthine + NAD+ + H2O <=> Urate + NADH + H+ (R02103, EC 1.17.1.4). Catalysed by xanthine dehydrogenase/oxidase: xdh. Alternatively: Xanthine + H2O + Oxygen <=> Urate + Hydrogen peroxide (R02107, EC 1.17.3.2). Catalysed by xanthine dehydrogenase/oxidase: xdh.

[Deoxyribonucleotide biosynthesis, ADP/GDP/CDP/UDP => dATP/dGTP/dCTP/dUTP (module M00053, complete in this genome)]
Step 1: ADP <=> dADP. dADP + Thioredoxin disulfide + H2O <=> Thioredoxin + ADP (R02017, EC 1.17.4.1). Catalysed by ribonucleoside-diphosphate reductase subunit M1: rrm1 (130095351); ribonucleoside-diphosphate reductase subunit M2: rrm2b (130069806), 130075498.
Step 2: dADP <=> dATP. ATP + dADP <=> ADP + dATP (R01137, EC 2.7.4.6). Catalysed by nucleoside-diphosphate kinase: nme3 (130075297), 130077964, nme7 (130081327), nme2a (130088636), 130095072, 130095073, nme6 (130097568); adenylate/nucleoside-diphosphate kinase: ak9 (130103086).
Step 3: New starting compound: GDP <=> dGDP. dGDP + Thioredoxin disulfide + H2O <=> GDP + Thioredoxin (R02019, EC 1.17.4.1). Catalysed by ribonucleoside-diphosphate reductase subunit M1: rrm1; ribonucleoside-diphosphate reductase subunit M2: rrm2b, 130075498.
Step 4: dGDP <=> dGTP. ATP + dGDP <=> ADP + dGTP (R01857, EC 2.7.4.6). Catalysed by nucleoside-diphosphate kinase: nme3, 130077964, nme7, nme2a, 130095072, 130095073, nme6; adenylate/nucleoside-diphosphate kinase: ak9.
Step 5: New starting compound: CDP <=> dCDP. dCDP + Thioredoxin disulfide + H2O <=> Thioredoxin + CDP (R02024, EC 1.17.4.1). Catalysed by ribonucleoside-diphosphate reductase subunit M1: rrm1; ribonucleoside-diphosphate reductase subunit M2: rrm2b, 130075498.
Step 6: dCDP <=> dCTP. ATP + dCDP <=> ADP + dCTP (R02326, EC 2.7.4.6). Catalysed by nucleoside-diphosphate kinase: nme3, 130077964, nme7, nme2a, 130095072, 130095073, nme6; adenylate/nucleoside-diphosphate kinase: ak9.
Step 7: New starting compound: UDP <=> dUDP. dUDP + Thioredoxin disulfide + H2O <=> Thioredoxin + UDP (R02018, EC 1.17.4.1). Catalysed by ribonucleoside-diphosphate reductase subunit M1: rrm1; ribonucleoside-diphosphate reductase subunit M2: rrm2b, 130075498.
Step 8: dUDP <=> dUTP. ATP + dUDP <=> ADP + dUTP (R02331, EC 2.7.4.6). Catalysed by nucleoside-diphosphate kinase: nme3, 130077964, nme7, nme2a, 130095072, 130095073, nme6; adenylate/nucleoside-diphosphate kinase: ak9.

[Citrate cycle, first carbon oxidation, oxaloacetate => 2-oxoglutarate (module M00010, complete in this genome)]
Step 1: Oxaloacetate + Acetyl-CoA <=> Citrate. Citrate + CoA <=> Acetyl-CoA + H2O + Oxaloacetate (R00351, EC 2.3.3.1). Catalysed by citrate synthase: cs (130090508).
Step 2: Citrate <=> Isocitrate. Citrate <=> cis-Aconitate + H2O (R01325, EC 4.2.1.3). Catalysed by aconitate hydratase: aco2 (130088607), aco1 (130090454). Then: Isocitrate <=> cis-Aconitate + H2O (R01900, EC 4.2.1.3). Catalysed by aconitate hydratase: aco2, aco1. Alternatively: Citrate <=> Isocitrate (R01324, EC 4.2.1.3). Catalysed by aconitate hydratase: aco2, aco1.
Step 3: Isocitrate <=> 2-Oxoglutarate. Isocitrate + NADP+ <=> Oxalosuccinate + NADPH + H+ (R01899, EC 1.1.1.42). Catalysed by isocitrate dehydrogenase: idh1 (130076813), idh2 (130088804). Then: Oxalosuccinate <=> 2-Oxoglutarate + CO2 (R00268, EC 1.1.1.42). Catalysed by isocitrate dehydrogenase: idh1, idh2. Alternatively: Isocitrate + NADP+ <=> 2-Oxoglutarate + CO2 + NADPH + H+ (R00267, EC 1.1.1.42). Catalysed by isocitrate dehydrogenase: idh1, idh2. Alternatively: Isocitrate + NAD+ <=> 2-Oxoglutarate + CO2 + NADH + H+ (R00709, EC 1.1.1.41). Catalysed by isocitrate dehydrogenase (NAD+): idh3b (130076909), 130081674, idh3a (130099311), idh3g (130102209).

[beta-Oxidation, peroxisome, VLCFA (module M00861, complete in this genome)]
Step 1: (6Z,9Z,12Z,15Z,18Z,21Z)-Tetracosahexaenoyl-CoA => (2E,6Z,9Z,12Z,15Z,18Z,21Z)-Tetracosaheptaenoyl-CoA. (6Z,9Z,12Z,15Z,18Z,21Z)-Tetracosahexaenoyl-CoA + Oxygen <=> (2E,6Z,9Z,12Z,15Z,18Z,21Z)-Tetracosaheptaenoyl-CoA + Hydrogen peroxide (R07934, EC 1.3.3.6). Catalysed by acyl-CoA oxidase: acox1, acox3.
Step 2: (2E,6Z,9Z,12Z,15Z,18Z,21Z)-Tetracosaheptaenoyl-CoA => (3R,6Z,9Z,12Z,15Z,18Z,21Z)-3-Hydroxytetracosahexaenoyl-CoA. (3R,6Z,9Z,12Z,15Z,18Z,21Z)-3-Hydroxytetracosahexaenoyl-CoA <=> (2E,6Z,9Z,12Z,15Z,18Z,21Z)-Tetracosaheptaenoyl-CoA + H2O (R07935, EC 4.2.1.119). Catalysed by (3R)-3-hydroxyacyl-CoA dehydrogenase / 3a,7a,12a-trihydroxy-5b-cholest-24-enoyl-CoA hydratase / enoyl-CoA hydratase 2: hsd17b4 (130072954).
Step 3: (3R,6Z,9Z,12Z,15Z,18Z,21Z)-3-Hydroxytetracosahexaenoyl-CoA => (6Z,9Z,12Z,15Z,18Z,21Z)-3-Oxotetracosahexaenoyl-CoA. (3R,6Z,9Z,12Z,15Z,18Z,21Z)-3-Hydroxytetracosahexaenoyl-CoA + NAD+ <=> (6Z,9Z,12Z,15Z,18Z,21Z)-3-Oxotetracosahexaenoyl-CoA + NADH + H+ (R07936, EC 1.1.1.-). Catalysed by (3R)-3-hydroxyacyl-CoA dehydrogenase / 3a,7a,12a-trihydroxy-5b-cholest-24-enoyl-CoA hydratase / enoyl-CoA hydratase 2: hsd17b4.
Step 4: (6Z,9Z,12Z,15Z,18Z,21Z)-3-Oxotetracosahexaenoyl-CoA => (4Z,7Z,10Z,13Z,16Z,19Z)-Docosahexaenoyl-CoA. (4Z,7Z,10Z,13Z,16Z,19Z)-Docosahexaenoyl-CoA + Acetyl-CoA <=> CoA + (6Z,9Z,12Z,15Z,18Z,21Z)-3-Oxotetracosahexaenoyl-CoA (R07937, EC 2.3.1.16, 2.3.1.176). Catalysed by acetyl-CoA acyltransferase 1: acaa1; sterol carrier protein 2: scp2a (130096966), 130096980.
Step 5: New starting compound: (6Z,9Z,12Z,15Z,18Z)-Tetracosapentaenoyl-CoA => (2E,6Z,9Z,12Z,15Z,18Z)-Tetracosahexaenoyl-CoA. (6Z,9Z,12Z,15Z,18Z)-Tetracosapentaenoyl-CoA + Oxygen <=> (2E,6Z,9Z,12Z,15Z,18Z)-Tetracosahexaenoyl-CoA + Hydrogen peroxide (R07950, EC 1.3.3.6). Catalysed by acyl-CoA oxidase: acox1, acox3.
Step 6: (2E,6Z,9Z,12Z,15Z,18Z)-Tetracosahexaenoyl-CoA => (3R,6Z,9Z,12Z,15Z,18Z)-3-Hydroxytetracosapentaenoyl-CoA. (3R,6Z,9Z,12Z,15Z,18Z)-3-Hydroxytetracosapentaenoyl-CoA <=> (2E,6Z,9Z,12Z,15Z,18Z)-Tetracosahexaenoyl-CoA + H2O (R07951, EC 4.2.1.119). Catalysed by (3R)-3-hydroxyacyl-CoA dehydrogenase / 3a,7a,12a-trihydroxy-5b-cholest-24-enoyl-CoA hydratase / enoyl-CoA hydratase 2: hsd17b4.
Step 7: (3R,6Z,9Z,12Z,15Z,18Z)-3-Hydroxytetracosapentaenoyl-CoA => (6Z,9Z,12Z,15Z,18Z)-3-Oxotetracosapentaenoyl-CoA. (3R,6Z,9Z,12Z,15Z,18Z)-3-Hydroxytetracosapentaenoyl-CoA + NAD+ <=> (6Z,9Z,12Z,15Z,18Z)-3-Oxotetracosapentaenoyl-CoA + NADH + H+ (R07952, EC 1.1.1.-). Catalysed by (3R)-3-hydroxyacyl-CoA dehydrogenase / 3a,7a,12a-trihydroxy-5b-cholest-24-enoyl-CoA hydratase / enoyl-CoA hydratase 2: hsd17b4.
Step 8: (6Z,9Z,12Z,15Z,18Z)-3-Oxotetracosapentaenoyl-CoA => (4Z,7Z,10Z,13Z,16Z)-Docosapentaenoyl-CoA. (4Z,7Z,10Z,13Z,16Z)-Docosapentaenoyl-CoA + Acetyl-CoA <=> CoA + (6Z,9Z,12Z,15Z,18Z)-3-Oxotetracosapentaenoyl-CoA (R07953, EC 2.3.1.16, 2.3.1.176). Catalysed by acetyl-CoA acyltransferase 1: acaa1; sterol carrier protein 2: scp2a, 130096980.

[Tryptophan metabolism, tryptophan => kynurenine => 2-aminomuconate (module M00038, complete in this genome)]
Step 1: L-Tryptophan <=> L-Formylkynurenine. L-Tryptophan + Oxygen <=> L-Formylkynurenine (R00678, EC 1.13.11.11, 1.13.11.52). Catalysed by tryptophan 2,3-dioxygenase: tdo2b (130083563), tdo2a (130095168); indoleamine 2,3-dioxygenase: ido1 (130082096).
Step 2: L-Formylkynurenine <=> L-Kynurenine. L-Formylkynurenine + H2O <=> Formate + L-Kynurenine (R01959, EC 3.5.1.9). Catalysed by arylformamidase: afmid (130076623).
Step 3: L-Kynurenine <=> 3-Hydroxy-L-kynurenine. L-Kynurenine + Oxygen + NADPH + H+ <=> 3-Hydroxy-L-kynurenine + NADP+ + H2O (R01960, EC 1.14.13.9). Catalysed by kynurenine 3-monooxygenase: 130083172.
Step 4: 3-Hydroxy-L-kynurenine <=> 3-Hydroxyanthranilate. 3-Hydroxy-L-kynurenine + H2O <=> 3-Hydroxyanthranilate + L-Alanine (R02668, EC 3.7.1.3). Catalysed by kynureninase: kynu (130079354).
Step 5: 3-Hydroxyanthranilate <=> 2-Amino-3-carboxymuconate semialdehyde. 3-Hydroxyanthranilate + Oxygen <=> 2-Amino-3-carboxymuconate semialdehyde (R02665, EC 1.13.11.6). Catalysed by 3-hydroxyanthranilate 3,4-dioxygenase: haao (130084128).
Step 6: 2-Amino-3-carboxymuconate semialdehyde <=> 2-Aminomuconate semialdehyde. 2-Amino-3-carboxymuconate semialdehyde <=> 2-Aminomuconate semialdehyde + CO2 (R04323, EC 4.1.1.45). Catalysed by aminocarboxymuconate-semialdehyde decarboxylase: acmsd (130085910).
Step 7: 2-Aminomuconate semialdehyde <=> 2-Aminomuconate. 2-Aminomuconate semialdehyde + NAD+ + H2O <=> 2-Aminomuconate + H+ + NADH (R03889, EC 1.2.1.32). Catalysed by aminomuconate-semialdehyde dehydrogenase: aldh8a1 (130075325).

[C5 isoprenoid biosynthesis, mevalonate pathway (module M00095, complete in this genome)]
Step 1: Acetyl-CoA <=> Acetoacetyl-CoA. Reaction R00238 (acat2, acat1, hadhb, acaa1), as in step 28 of module M00087.
Step 2: Acetoacetyl-CoA + Acetyl-CoA <=> (S)-3-Hydroxy-3-methylglutaryl-CoA. (S)-3-Hydroxy-3-methylglutaryl-CoA + CoA <=> Acetyl-CoA + H2O + Acetoacetyl-CoA (R01978, EC 2.3.3.10). Catalysed by hydroxymethylglutaryl-CoA synthase: hmgcs1 (130069375).
Step 3: (S)-3-Hydroxy-3-methylglutaryl-CoA <=> (R)-Mevalonate. (R)-Mevalonate + CoA + 2 NADP+ <=> (S)-3-Hydroxy-3-methylglutaryl-CoA + 2 NADPH + 2 H+ (R02082, EC 1.1.1.34). Catalysed by hydroxymethylglutaryl-CoA reductase (NADPH): hmgcra (130072736), hmgcrb (130073040).
Step 4: (R)-Mevalonate <=> (R)-5-Phosphomevalonate. ATP + (R)-Mevalonate <=> ADP + (R)-5-Phosphomevalonate (R02245, EC 2.7.1.36). Catalysed by mevalonate kinase: mvk (130097138).
Step 5: (R)-5-Phosphomevalonate <=> (R)-5-Diphosphomevalonate. ATP + (R)-5-Phosphomevalonate <=> ADP + (R)-5-Diphosphomevalonate (R03245, EC 2.7.4.2). Catalysed by phosphomevalonate kinase: pmvk (130078242).
Step 6: (R)-5-Diphosphomevalonate <=> Isopentenyl diphosphate. ATP + (R)-5-Diphosphomevalonate <=> ADP + Orthophosphate + Isopentenyl diphosphate + CO2 (R01121, EC 4.1.1.33). Catalysed by diphosphomevalonate decarboxylase: mvda (130086887), 130091188.
Step 7: Isopentenyl diphosphate <=> Dimethylallyl diphosphate (R01123, EC 5.3.3.2). Catalysed by isopentenyl-diphosphate Delta-isomerase: idi1 (130102763).

[Purine degradation, xanthine => urea (module M00546, complete in this genome)]
Step 1: Xanthine <=> Urate. Reaction R02103 (xdh), as in step 7 of module M00958. Alternatively: Reaction R02107 (xdh), as in step 7 of module M00958.
Step 2: Urate <=> 5-Hydroxyisourate. Urate + Oxygen + H2O <=> 5-Hydroxyisourate + Hydrogen peroxide (R02106, EC 1.7.3.3). Catalysed by urate oxidase: uox (130078095).
Step 3: 5-Hydroxyisourate <=> 5-Hydroxy-2-oxo-4-ureido-2,5-dihydro-1H-imidazole-5-carboxylate. 5-Hydroxyisourate + H2O <=> 5-Hydroxy-2-oxo-4-ureido-2,5-dihydro-1H-imidazole-5-carboxylate (R06601, EC 3.5.2.17). Catalysed by 5-hydroxyisourate hydrolase: urahb (130083300).
Step 4: 5-Hydroxy-2-oxo-4-ureido-2,5-dihydro-1H-imidazole-5-carboxylate <=> (S)-Allantoin. 5-Hydroxy-2-oxo-4-ureido-2,5-dihydro-1H-imidazole-5-carboxylate <=> (S)-Allantoin + CO2 (R06604, EC 4.1.1.97). Catalysed by 2-oxo-4-hydroxy-4-carboxy-5-ureidoimidazoline decarboxylase: urad (130083782).
Step 5: (S)-Allantoin <=> Allantoate. (S)-Allantoin + H2O <=> Allantoate (R02425, EC 3.5.2.5). Catalysed by allantoinase: zgc:103559 (130081280).
Step 6: Allantoate <=> Urea. Allantoate + H2O <=> (S)-Ureidoglycolate + Urea (R02422, EC 3.5.3.4). Catalysed by allantoicase: allc (130075481).

[Steroid hormone biosynthesis, cholesterol => pregnenolone => progesterone (module M00107, complete in this genome)]
Step 1: Cholesterol <=> 20alpha-Hydroxycholesterol. Cholesterol + Oxygen + 2 H+ + 2 Reduced adrenal ferredoxin <=> 20alpha-Hydroxycholesterol + H2O + 2 Oxidized adrenal ferredoxin (R01454, EC 1.14.15.6). Catalysed by cholesterol monooxygenase (side-chain-cleaving): 130099360.
Step 2: 20alpha-Hydroxycholesterol <=> 20alpha,22beta-Dihydroxycholesterol. 20alpha-Hydroxycholesterol + Oxygen + 2 Reduced adrenal ferredoxin + 2 H+ <=> 20alpha,22beta-Dihydroxycholesterol + H2O + 2 Oxidized adrenal ferredoxin (R04854, EC 1.14.15.6). Catalysed by cholesterol monooxygenase (side-chain-cleaving): 130099360.
Step 3: From the substrate of step 1: Cholesterol <=> 22(R)-Hydroxycholesterol. Cholesterol + Oxygen + 2 Reduced adrenal ferredoxin + 2 H+ <=> 22(R)-Hydroxycholesterol + H2O + 2 Oxidized adrenal ferredoxin (R02723, EC 1.14.15.6). Catalysed by cholesterol monooxygenase (side-chain-cleaving): 130099360.
Step 4: 22(R)-Hydroxycholesterol <=> 20alpha,22beta-Dihydroxycholesterol. 22(R)-Hydroxycholesterol + Oxygen + 2 Reduced adrenal ferredoxin + 2 H+ <=> 20alpha,22beta-Dihydroxycholesterol + H2O + 2 Oxidized adrenal ferredoxin (R04855, EC 1.14.15.6). Catalysed by cholesterol monooxygenase (side-chain-cleaving): 130099360.
Step 5: 20alpha,22beta-Dihydroxycholesterol <=> Pregnenolone. 20alpha,22beta-Dihydroxycholesterol + Oxygen + 2 Reduced adrenal ferredoxin + 2 H+ <=> 4-Methylpentanal + Pregnenolone + 2 H2O + 2 Oxidized adrenal ferredoxin (R03933, EC 1.14.15.6). Catalysed by cholesterol monooxygenase (side-chain-cleaving): 130099360.
Step 6: Pregnenolone <=> Progesterone. Pregnenolone + NAD+ <=> Progesterone + NADH + H+ (R02216, EC 1.1.1.145, 5.3.3.1). Catalysed by 3beta-hydroxy-Delta5-steroid dehydrogenase / steroid Delta-isomerase: hsd3b1 (130076948).

[Tyrosine degradation, tyrosine => homogentisate (module M00044, complete in this genome)]
Step 1: L-Tyrosine <=> 3-(4-Hydroxyphenyl)pyruvate. L-Tyrosine + 2-Oxoglutarate <=> 3-(4-Hydroxyphenyl)pyruvate + L-Glutamate (R00734, EC 2.6.1.1, 2.6.1.5). Catalysed by tyrosine aminotransferase: tat (130094827); aspartate aminotransferase, cytoplasmic: got1l1 (130081943), got1 (130106372); aspartate aminotransferase, mitochondrial: got2a (130088310), got2b (130091202). Alternatively: L-Tyrosine + H2O + Oxygen <=> 3-(4-Hydroxyphenyl)pyruvate + Ammonia + Hydrogen peroxide (R00729, EC 1.4.3.2). Catalysed by L-amino-acid oxidase: il4i1 (130096810).
Step 2: 3-(4-Hydroxyphenyl)pyruvate <=> Homogentisate. 3-(4-Hydroxyphenyl)pyruvate + Oxygen <=> Homogentisate + CO2 (R02521, EC 1.13.11.27). Catalysed by 4-hydroxyphenylpyruvate dioxygenase: hpdb (130102054).
Step 3: Homogentisate <=> 4-Maleylacetoacetate. Homogentisate + Oxygen <=> 4-Maleylacetoacetate (R02519, EC 1.13.11.5). Catalysed by homogentisate 1,2-dioxygenase: hgd (130083932).
Step 4: 4-Maleylacetoacetate <=> 4-Fumarylacetoacetate (R03181, EC 5.2.1.2). Catalysed by maleylacetoacetate isomerase: gstz1 (130080202).
Step 5: 4-Fumarylacetoacetate <=> Acetoacetate + Fumarate. Acetoacetate + Fumarate <=> 4-Fumarylacetoacetate + H2O (R01364, EC 3.7.1.2). Catalysed by fumarylacetoacetase: fah (130074064).

[Tetrahydrobiopterin biosynthesis, GTP => BH4 (module M00842, complete in this genome)]
Step 1: GTP <=> Formamidopyrimidine nucleoside triphosphate. GTP + H2O <=> Formamidopyrimidine nucleoside triphosphate (R00428, EC 3.5.4.16). Catalysed by GTP cyclohydrolase IA: gch2 (130088687), gch1 (130101475).
Step 2: Formamidopyrimidine nucleoside triphosphate <=> 2,5-Diaminopyrimidine nucleoside triphosphate. Formamidopyrimidine nucleoside triphosphate + H2O <=> 2,5-Diaminopyrimidine nucleoside triphosphate + Formate (R05046, EC 3.5.4.16). Catalysed by GTP cyclohydrolase IA: gch2, gch1.
Step 3: 2,5-Diaminopyrimidine nucleoside triphosphate <=> 2,5-Diamino-6-(5'-triphosphoryl-3',4'-trihydroxy-2'-oxopentyl)-amino-4-oxopyrimidine (R05048, EC 3.5.4.16). Catalysed by GTP cyclohydrolase IA: gch2, gch1.
Step 4: 2,5-Diamino-6-(5'-triphosphoryl-3',4'-trihydroxy-2'-oxopentyl)-amino-4-oxopyrimidine <=> 7,8-Dihydroneopterin 3'-triphosphate. 7,8-Dihydroneopterin 3'-triphosphate + H2O <=> 2,5-Diamino-6-(5'-triphosphoryl-3',4'-trihydroxy-2'-oxopentyl)-amino-4-oxopyrimidine (R04639, EC 3.5.4.16). Catalysed by GTP cyclohydrolase IA: gch2, gch1.
